AGORA2 Salmonella enterica subsp enterica serovar Agona str 28 O 08: Alanine and aspartate metabolism
Organism: Salmonella enterica subsp enterica serovar Agona str 28 O 08
12 reactions and 18 genes.

reaction | equation | compartment | EC | gene rule | PMID
Alanine Racemase | L-alanine ⇌ D-alanine | cytosol | 5.1.1.1 | 1265615.3.1150.peg or 1265615.3.1273.peg | -
D-alanine--D-alanine ligase (EC 6.3.2.4) | 2 D-alanine + ATP → ADP + D-Alanyl-D-alanine + H+ + phosphate | cytosol | 6.3.2.4 | - | -
D-Amino acid dehydrogenase | D-alanine + FAD + H2O → FADH2 + Ammonium + Pyruvate | cytosol | 1.4.99.1 | WP_001266935.1 or SA28_RS12115 | -
N-Acetyl-L-Aspartate Amidohydrolase | N-acetyl-L-aspartate(2-) + H2O → Acetate + L-aspartate | cytosol | 3.5.1.15 | SA28_RS15945 | -
Argininosuccinate Synthase | L-aspartate + ATP + L-citrulline → AMP + N(omega)-(L-Arginino)succinate + H+ + Diphosphate | cytosol | 6.3.4.5 | 1265615.3.765_23.peg | -
Argininosuccinate Lyase | N(omega)-(L-Arginino)succinate ⇌ L-arginine + Fumarate | cytosol | 4.3.2.1 | 1265615.3.2065_25.peg or 1265615.3.2916_26.peg | -
Asparagine Synthase (Glutamine-Hydrolysing) | L-aspartate + ATP + L-glutamine + H2O → AMP + L-asparagine + L-glutamate + H+ + Diphosphate | cytosol | 6.3.5.4 | 1265615.3.1457_11.peg | -
L Aspartate ammonia ligase ADP forming | L-aspartate + ATP + Ammonium ⇌ ADP + L-asparagine + H+ + phosphate | cytosol | - | SA28_RS07470 or WP_000442833.1 | -
L-Asparagine Amidohydrolase / Cyanoamino Acid Metabolism / Nitrogen Metabolism Ec:3.5.1.1 Ec:3.5.1.38 | L-asparagine + H2O → L-aspartate + Ammonium | cytosol | 3.5.1.38 | 1265615.3.1996_16.peg or 1265615.3.656_15.peg or 1265615.3.85_15.peg | -
asparagine synthetase | L-aspartate + ATP + Ammonium → AMP + L-asparagine + H+ + Diphosphate | cytosol | 6.3.1.1 | 1265615.3.3648.peg | -
L-aspartase | L-aspartate → Fumarate + Ammonium | cytosol | 4.3.1.1 | SA28_RS15130 or WP_000069440.1 | -
Aspartate Transaminase | 2-Oxoglutarate + L-aspartate ⇌ L-glutamate + Oxaloacetate | cytosol | 2.6.1.1 | 1265615.3.1872.peg | -

Genes: 1265615.3.1150.peg, 1265615.3.1273.peg, 1265615.3.2065_25.peg, 1265615.3.2916_26.peg, 1265615.3.765_23.peg, 1265615.3.1457_11.peg, 1265615.3.3648.peg, SA28_RS07470, WP_000442833.1, SA28_RS15130, WP_000069440.1, 1265615.3.1872.peg, WP_001266935.1, SA28_RS12115, SA28_RS15945, 1265615.3.1996_16.peg, 1265615.3.656_15.peg, 1265615.3.85_15.peg